Exchange/demand reaction in Lachnospiraceae bacterium 1 1 57FAA
Subsystem of AGORA2 Lachnospiraceae bacterium 1 1 57FAA, a genome-scale metabolic model of Lachnospiraceae bacterium 1 1 57FAA, version 2.01. It holds 106 reactions and 112 genes.
Reactions are grouped by the subsystem they have in other AGORA2 strains.

reaction | equation | compartment | EC | gene rule | PMID
DM_atp_c_: Demand for ATP, Cytosolic | ATP + Water -> ADP + proton + hydrogenphosphate | cytoplasm | - | - | -
dreplication: DNA replication | -> DNA replication | cytoplasm | - | HMPREF0990_RS06675 and HMPREF0990_RS12925 and HMPREF0990_RS03415 and (HMPREF0990_RS06640 or HMPREF0990_RS04325) and unknown genes and (HMPREF0990_RS04975 or HMPREF0990_RS02940 or HMPREF0990_RS01990 or HMPREF0990_RS02750 or HMPREF0990_RS11140) and (HMPREF0990_RS01650 or HMPREF0990_RS02605 or HMPREF0990_RS03570) and unknown gene and HMPREF0990_RS04090 and HMPREF0990_RS03135 and HMPREF0990_RS04320 and (HMPREF0990_RS09410 or HMPREF0990_RS11240 or HMPREF0990_RS05105) and HMPREF0990_RS09730 and HMPREF0990_RS06470 and unknown gene and HMPREF0990_RS06680 and (HMPREF0990_RS03380 or HMPREF0990_RS02595) and HMPREF0990_RS04940 and HMPREF0990_RS04935 and unknown gene and (HMPREF0990_RS08705 or HMPREF0990_RS07515 or HMPREF0990_RS11490 or HMPREF0990_RS11495 or HMPREF0990_RS07930) and HMPREF0990_RS10190 | -
pbiosynthesis: Protein biosynthesis | -> Protein biosynthesis | cytoplasm | - | HMPREF0990_RS04590 and HMPREF0990_RS04375 and HMPREF0990_RS07740 and HMPREF0990_RS00690 and HMPREF0990_RS04580 and HMPREF0990_RS13160 and HMPREF0990_RS07260 and HMPREF0990_RS07650 and HMPREF0990_RS06240 and HMPREF0990_RS07265 and HMPREF0990_RS04305 and HMPREF0990_RS06745 and HMPREF0990_RS09565 and HMPREF0990_RS10920 and HMPREF0990_RS07755 and HMPREF0990_RS10915 and HMPREF0990_RS07770 and unknown gene and HMPREF0990_RS07730 and HMPREF0990_RS05025 and HMPREF0990_RS07960 and HMPREF0990_RS03565 and HMPREF0990_RS07680 and unknown genes and HMPREF0990_RS11530 and HMPREF0990_RS11825 and HMPREF0990_RS10580 and unknown gene and HMPREF0990_RS07745 and HMPREF0990_RS02270 and unknown gene and HMPREF0990_RS07690 and HMPREF0990_RS07750 and HMPREF0990_RS09560 and unknown gene and HMPREF0990_RS07715 and HMPREF0990_RS08290 and HMPREF0990_RS03890 and HMPREF0990_RS03885 and HMPREF0990_RS02535 and HMPREF0990_RS11245 and HMPREF0990_RS07695 and HMPREF0990_RS10180 and HMPREF0990_RS07765 and HMPREF0990_RS06685 and HMPREF0990_RS03165 and HMPREF0990_RS07675 and HMPREF0990_RS07700 and HMPREF0990_RS07830 and HMPREF0990_RS07710 and HMPREF0990_RS07670 and HMPREF0990_RS13165 and unknown gene and HMPREF0990_RS02250 and HMPREF0990_RS07970 and unknown gene and HMPREF0990_RS07760 and HMPREF0990_RS04070 and HMPREF0990_RS07725 and HMPREF0990_RS02230 and HMPREF0990_RS07685 and HMPREF0990_RS01640 and HMPREF0990_RS11235 and HMPREF0990_RS07720 and HMPREF0990_RS07635 and HMPREF0990_RS07705 and HMPREF0990_RS04750 and HMPREF0990_RS07645 and HMPREF0990_RS07640 and HMPREF0990_RS10285 and HMPREF0990_RS08260 and HMPREF0990_RS11220 and HMPREF0990_RS06970 and HMPREF0990_RS07735 and HMPREF0990_RS07625 and HMPREF0990_RS06235 | -
rtranscription: RNA transcription | -> RNA transcription | cytoplasm | - | HMPREF0990_RS06690 and HMPREF0990_RS07250 and unknown gene and HMPREF0990_RS07255 and (HMPREF0990_RS03935 or HMPREF0990_RS05065) and HMPREF0990_RS07630 and HMPREF0990_RS03150 and unknown gene and HMPREF0990_RS04335 and unknown gene and HMPREF0990_RS11185 and HMPREF0990_RS04085 and HMPREF0990_RS08275 | -
Boundary reactions, cytoplasm, leaves the system: 4-Hydroxy-benzyl alcohol; 5-deoxyribose.
Boundary reactions, cytoplasm, both ways: 4,5-dihydroxy-2,3-pentanedione; Produced biomass; Peptidoglycan polymer (n-1 subunits).
Boundary reactions, extracellular, both ways: 1,2-Diacyl-sn-glycerol (dioctadecanoyl, n-C18:0); meso-2,6-Diaminoheptanedioate; Acetate; Acetaldehyde; N-acetyl-D-glucosamine; Adenine; L-alanine; L-alanyl-L-aspartate; L-alanyl-L-glutamine; L-alanyl-L-glutamate; L-alanylglycine; L-alanyl-L-histidine; L-alanyl-L-leucine; L-alanyl-L-threonine; L-arabinose; Arbutin; Biotin; calcium(2+); Cadmium; L-cysteinylglycine; Chloride; Carbon dioxide; Co2+; chromate; Cu2+; Gemcitabine; 2,2-Difluorodeoxyuridine; 2-deoxy-D-ribose; Ethanol; Fe2+; Fe3+; Folate; Formate; D-Fructose; D-Galactose; galactitol; D-Glucosamine; D-glucose; L-glutamate; Glycyl-L-asparagine; Glycyl-L-aspartate; glycine betaine; Gly-Cys; Glycyl-L-glutamine; Glycyl-L-glutamate; Glycylleucine; Glycyl-L-methionine; Glycylphenylalanine; Glycylproline; Glycyl-L-tyrosine; Guanosine; proton; Water; Hg2+; L-isoleucine; potassium; D-lactate; Lactulose; L-leucine; Maltose; Maltohexaose; maltotriose; D-Mannose; L-methionine; L-methionyl-L-alanine; magnesium; Mn2+; D-Mannitol; Menaquinone 7; Sodium; Nicotinate; Ammonium; O2; Lead; L-phenylalanine; Protoheme; hydrogenphosphate; L-proline; Putrescine; D-ribose; Riboflavin; Salicin; D-glucitol; L-serine; Siroheme; sulfate; Spermidine; Succinate; Sucrose; Thiamin; L-threonine; Thymidine; Trehalose; L-tyrosine; uracil; L-valine; Zinc.